De Novo Triacylglycerol Biosynthesis TG(a-25:0/a-21:0/12:0) (PW148682)

Organism: Mus musculus
Category: Metabolic
Propagated by homology from PW040104

Description:
A triglyceride (TG, triacylglycerol, TAG, or triacylglyceride) is an ester derived from glycerol and three fatty acids. Triglycerides are the main constituents of body fat in humans and other animals, as well as vegetable fat. They are also present in the blood to enable the bidirectional transference of adipose fat and blood glucose from the liver, and are a major component of human skin oils. (Wikipedia) De novo biosynthesis of triglycerides is also known as the phosphatidic acid pathway, and it is mainly associated with the liver and adipose tissue. All membrane-localized enzymes are coloured dark green in the image. First, dihydroxyacetone phosphate (or glycerone phosphate) from glycolysis is used by the cytosolic enzyme glycerol-3-phosphate dehydrogenase [NAD(+)] to synthesize sn-glycerol 3-phosphate. Second, the mitochondrial outer membrane enzyme glycerol-3-phosphate acyltransferase esterifies an acyl-group to the sn-1 position of sn-glycerol 3-phosphate to form 1-acyl-sn-glycerol 3-phosphate (lysophosphatidic acid or LPA). The next three steps are localized to the endoplasmic reticulum membrane. The enzyme 1-acyl-sn-glycerol-3-phosphate acyltransferase converts LPA into phosphatidic acid (1,2-diacyl-sn-glycerol 3-phosphate) by esterifying an acyl-group to the sn-2 position of the glycerol backbone. Next, magnesium-dependent phosphatidate phosphatase catalyzes the conversion of phosphatidic acid into diacylglycerol. Last, the enzyme diacylglycerol O-acyltransferase synthesizes triacylglycerol from diacylglycerol and a fatty acyl-CoA.

Proteins:
Glycerol-3-phosphate dehydrogenase [NAD(+)], cytoplasmic (Gpd1, P13707); Glycerol-3-phosphate dehydrogenase [NAD(+)], cytoplasmic (Gpd1, Q5DTS5); Glycerol-3-phosphate acyltransferase; 1-acyl-sn-glycerol-3-phosphate acyltransferase

Genes in the diagram:
Gpam, Agpat1, Lpin1, Dgat1

Metabolites:
Anteisoheneicosanoyl-CoA; Anteisopentacosanoyl-CoA; Coenzyme A; DG(a-25:0/a-21:0/0:0); Dihydroxyacetone phosphate; Glycerol 3-phosphate; Hydrogen Ion; Lauroyl-CoA; LysoPA(a-25:0/0:0); NAD; NADH; PA(a-25:0/a-21:0); Phosphate; TG(a-25:0/a-21:0/12:0); Water

Reactions among these elements:
1. Dihydroxyacetone phosphate + NADH => Glycerol 3-phosphate + NAD; catalyst: Glycerol-3-phosphate dehydrogenase [NAD(+)], cytoplasmic (Gpd1)
2. Anteisopentacosanoyl-CoA + Glycerol 3-phosphate => Coenzyme A + LysoPA(a-25:0/0:0); catalyst: Glycerol-3-phosphate acyltransferase (Gpam)
3. LysoPA(a-25:0/0:0) + Anteisoheneicosanoyl-CoA => Coenzyme A + PA(a-25:0/a-21:0); catalyst: 1-Acyl-sn-glycerol-3-phosphate acyltransferase
4. PA(a-25:0/a-21:0) + Water => DG(a-25:0/a-21:0/0:0) + Phosphate; catalyst: Phosphatidate phosphatase
5. DG(a-25:0/a-21:0/0:0) + Lauroyl-CoA => TG(a-25:0/a-21:0/12:0) + Coenzyme A; catalyst: Diacylglycerol O-acyltransferase